Transport, periplasmatic in Enterobacter mori 800721 17 (part 2 of 2)
Subsystem of AGORA2 Enterobacter mori 800721 17, a genome-scale metabolic model of Enterobacter mori 800721 17, version 2.01. It holds 373 reactions.

- Glycyl-L-glutamate [extracellular space] <-> Glycyl-L-glutamate [periplasm]. Glycyl-L-glutamate diffusion extracellular to periplasm, no gene assigned.
- ATP [cytosol] + Glycyl-L-glutamate [periplasm] + Water [cytosol] -> ADP [cytosol] + Glycyl-L-glutamate [cytosol] + proton [cytosol] + hydrogenphosphate [cytosol]. Glycyl-L-glutamate transport via ABC system, periplasmatic, no gene assigned.
- Glycylleucine [extracellular space] <-> Glycylleucine [periplasm]. Glycylleucine diffusion extracellular to periplasm, no gene assigned.
- Glycylleucine [periplasm] + proton [periplasm] -> Glycylleucine [cytosol] + proton [cytosol]. Transport of Glycylleucine by the Apical Pept1 Amino Acid Transporters, periplasmatic, no gene assigned.
- Glycyl-L-methionine [extracellular space] <-> Glycyl-L-methionine [periplasm]. Glycyl-L-methionine diffusion extracellular to periplasm, no gene assigned.
- ATP [cytosol] + Glycyl-L-methionine [periplasm] + Water [cytosol] -> ADP [cytosol] + Glycyl-L-methionine [cytosol] + proton [cytosol] + hydrogenphosphate [cytosol]. Glycyl-L-methionine transport via ABC system, periplasmatic, no gene assigned.
- Glycylphenylalanine [extracellular space] <-> Glycylphenylalanine [periplasm]. Glycylphenylalanine diffusion extracellular to periplasm, no gene assigned.
- ATP [cytosol] + Glycylphenylalanine [periplasm] + Water [cytosol] -> ADP [cytosol] + Glycylphenylalanine [cytosol] + proton [cytosol] + hydrogenphosphate [cytosol]. Glycyl-L-phenylalanine transport via ABC system, periplasmatic, no gene assigned.
- Glycylproline [extracellular space] <-> Glycylproline [periplasm]. Glycylproline diffusion extracellular to periplasm, no gene assigned.
- ATP [cytosol] + Glycylproline [periplasm] + Water [cytosol] -> ADP [cytosol] + Glycylproline [cytosol] + proton [cytosol] + hydrogenphosphate [cytosol]. Glycyl-L-proline transport via ABC system, periplasmatic, no gene assigned.
- Glycyl-L-tyrosine [extracellular space] <-> Glycyl-L-tyrosine [periplasm]. Glycyl-L-tyrosine diffusion extracellular to periplasm, no gene assigned.
- ATP [cytosol] + Glycyl-L-tyrosine [periplasm] + Water [cytosol] -> ADP [cytosol] + Glycyl-L-tyrosine [cytosol] + proton [cytosol] + hydrogenphosphate [cytosol]. Glycyl-L-tyrosine transport via ABC system, periplasmatic, no gene assigned.
- Glycine [extracellular space] <-> Glycine [periplasm]. Glycine diffusion extracellular to periplasm, no gene assigned.
- Glycine [periplasm] + proton [periplasm] <-> Glycine [cytosol] + proton [cytosol]. Glycine Reversible Transport via Proton Symport, periplasmatic, no gene assigned.
- Guanosine [extracellular space] <-> Guanosine [periplasm]. Guanosine diffusion extracellular to periplasm, no gene assigned.
- Guanosine [periplasm] + proton [periplasm] <-> Guanosine [cytosol] + proton [cytosol]. Guanosine Transport in via Proton Symport Reversible, periplasmatic, no gene assigned.
- Water [extracellular space] <-> Water [periplasm]. Water diffusion extracellular to periplasm, no gene assigned.
- Water [periplasm] <-> Water [cytosol]. H2O Transport via Diffusion, periplasmatic, no gene assigned.
- Hexadecanoate (n-C16:0) [extracellular space] <-> Hexadecanoate (n-C16:0) [periplasm]. Hexadecanoate (n-C16:0) diffusion extracellular to periplasm, no gene assigned.
- proton [periplasm] + Hexadecanoate (n-C16:0) [periplasm] -> proton [cytosol] + Hexadecanoate (n-C16:0) [cytosol]. Hexadecanoate transport via proton symport, periplasmatic, no gene assigned.
- hexanesulfonate [extracellular space] <-> hexanesulfonate [periplasm]. hexanesulfonate diffusion extracellular to periplasm, no gene assigned.
- ATP [cytosol] + Water [cytosol] + hexanesulfonate [periplasm] -> ADP [cytosol] + proton [cytosol] + hexanesulfonate [cytosol] + hydrogenphosphate [cytosol]. hexanesulfonate transport via ABC system, periplasmatic, no gene assigned.
- ATP [cytosol] + Water [cytosol] + Hg2+ [cytosol] -> ADP [cytosol] + proton [cytosol] + Hg2+ [periplasm] + hydrogenphosphate [cytosol]. Mercury (Hg+2) ABC transporter, periplasmatic, no gene assigned.
- Hg2+ [extracellular space] <-> Hg2+ [periplasm]. Hg2+ diffusion extracellular to periplasm, no gene assigned.
- L-histidine [extracellular space] <-> L-histidine [periplasm]. L-histidine diffusion extracellular to periplasm, no gene assigned.
- ATP [cytosol] + Water [cytosol] + L-histidine [periplasm] -> ADP [cytosol] + proton [cytosol] + L-histidine [cytosol] + hydrogenphosphate [cytosol]. L-histidine transport via ABC system, periplasmatic (EC 3.6.3.21), no gene assigned.
- Hypoxanthine [extracellular space] <-> Hypoxanthine [periplasm]. Hypoxanthine diffusion extracellular to periplasm, no gene assigned.
- Hypoxanthine [periplasm] -> Hypoxanthine [cytosol]. Hypoxanthine transport irreversible, periplasmatic, no gene assigned.
- proton [extracellular space] <-> proton [periplasm]. proton diffusion extracellular to periplasm, no gene assigned.
- L-isoleucine [extracellular space] <-> L-isoleucine [periplasm]. L-isoleucine diffusion extracellular to periplasm, no gene assigned.
- ATP [cytosol] + Water [cytosol] + L-isoleucine [periplasm] -> ADP [cytosol] + proton [cytosol] + L-isoleucine [cytosol] + hydrogenphosphate [cytosol]. L-isoleucine transport via ABC system, periplasmatic, no gene assigned.
- proton [periplasm] + L-isoleucine [periplasm] <-> proton [cytosol] + L-isoleucine [cytosol]. L-isoleucine reversible transport via proton symport, periplasmatic, no gene assigned.
- Inosine [extracellular space] <-> Inosine [periplasm]. Inosine diffusion extracellular to periplasm, no gene assigned.
- proton [periplasm] + Inosine [periplasm] <-> proton [cytosol] + Inosine [cytosol]. Inosine Transport in via Proton Symport, Reversible, periplasmatic, no gene assigned.
- Isethionic acid [extracellular space] <-> Isethionic acid [periplasm]. Isethionic acid diffusion extracellular to periplasm, no gene assigned.
- ATP [cytosol] + Water [cytosol] + Isethionic acid [periplasm] -> ADP [cytosol] + proton [cytosol] + Isethionic acid [cytosol] + hydrogenphosphate [cytosol]. isethionate transport via ABC system, periplasmatic, no gene assigned.
- potassium [extracellular space] <-> potassium [periplasm]. potassium diffusion extracellular to periplasm, no gene assigned.
- potassium [periplasm] <-> potassium [cytosol]. potassium transport via uniport reversible (facilitated diffusion), periplasmatic, no gene assigned.
- proton [periplasm] + potassium [cytosol] -> proton [cytosol] + potassium [periplasm]. potassium proton antiporter irreversible, periplasmatic, no gene assigned.
- D-lactate [extracellular space] <-> D-lactate [periplasm]. D-lactate diffusion extracellular to periplasm, no gene assigned.
- proton [periplasm] + D-lactate [periplasm] <-> proton [cytosol] + D-lactate [cytosol]. D-Lactate Transport via Proton Symport, periplasmatic, no gene assigned.
- L-lactate [extracellular space] <-> L-lactate [periplasm]. L-lactate diffusion extracellular to periplasm, no gene assigned.
- proton [periplasm] + L-lactate [periplasm] <-> proton [cytosol] + L-lactate [cytosol]. L-Lactate Reversible Transport via Proton Symport, periplasmatic, no gene assigned.
- Lactose [extracellular space] <-> Lactose [periplasm]. Lactose diffusion extracellular to periplasm, no gene assigned.
- proton [periplasm] + Lactose [periplasm] <-> proton [cytosol] + Lactose [cytosol]. Lactose transport via proton symport, periplasmatic, no gene assigned.
- L-cysteate(1-) [extracellular space] <-> L-cysteate(1-) [periplasm]. L-cysteate(1-) diffusion extracellular to periplasm, no gene assigned.
- L-cysteate(1-) [periplasm] + ATP [cytosol] + Water [cytosol] -> L-cysteate(1-) [cytosol] + ADP [cytosol] + proton [cytosol] + hydrogenphosphate [cytosol]. L-cysteate transport via ABC system, periplasmatic, no gene assigned.
- L-leucine [extracellular space] <-> L-leucine [periplasm]. L-leucine diffusion extracellular to periplasm, no gene assigned.
- ATP [cytosol] + Water [cytosol] + L-leucine [periplasm] -> ADP [cytosol] + proton [cytosol] + L-leucine [cytosol] + hydrogenphosphate [cytosol]. L-leucine transport via ABC system, periplasmatic, no gene assigned.
- proton [periplasm] + L-leucine [periplasm] <-> proton [cytosol] + L-leucine [cytosol]. L-leucine reversible transport via proton symport, periplasmatic, no gene assigned.
- L-lysine [extracellular space] <-> L-lysine [periplasm]. L-lysine diffusion extracellular to periplasm, no gene assigned.
- ATP [cytosol] + Water [cytosol] + L-lysine [periplasm] -> ADP [cytosol] + proton [cytosol] + L-lysine [cytosol] + hydrogenphosphate [cytosol]. L-lysine transport via ABC system, periplasmatic (EC 3.6.3.21), no gene assigned.
- proton [periplasm] + L-lysine [periplasm] <-> proton [cytosol] + L-lysine [cytosol]. L-lysine reversible transport via proton symport, periplasmatic, no gene assigned.
- Maltohexaose [extracellular space] <-> Maltohexaose [periplasm]. Maltohexaose diffusion extracellular to periplasm, no gene assigned.
- ATP [cytosol] + Water [cytosol] + Maltohexaose [periplasm] -> ADP [cytosol] + proton [cytosol] + Maltohexaose [cytosol] + hydrogenphosphate [cytosol]. maltohexaose transport via ABC system, periplasmatic, no gene assigned.
- maltotriose [extracellular space] <-> maltotriose [periplasm]. maltotriose diffusion extracellular to periplasm, no gene assigned.
- ATP [cytosol] + Water [cytosol] + maltotriose [periplasm] -> ADP [cytosol] + proton [cytosol] + maltotriose [cytosol] + hydrogenphosphate [cytosol]. Maltotriose transport via ABC system, periplasmatic (EC 3.6.3), no gene assigned.
- Maltose [extracellular space] <-> Maltose [periplasm]. Maltose diffusion extracellular to periplasm, no gene assigned.
- ATP [cytosol] + Water [cytosol] + Maltose [periplasm] -> ADP [cytosol] + proton [cytosol] + Maltose [cytosol] + hydrogenphosphate [cytosol]. maltose transport via ABC system, periplasmatic (EC 3.6.3.19), no gene assigned.
- Maltose [periplasm] + Phosphoenolpyruvate [cytosol] -> Maltose 6-phosphate [cytosol] + Pyruvate [cytosol]. maltose transport via PEP:Pyr PTS, periplasmatic, no gene assigned.
- L-malate [extracellular space] <-> L-malate [periplasm]. (S)-malate(2-) diffusion extracellular to periplasm, no gene assigned.
- 2 proton [periplasm] + L-malate [periplasm] -> 2 proton [cytosol] + L-malate [cytosol]. Malate transport via proton symport (2 H), periplasmatic, no gene assigned.
- proton [periplasm] + L-malate [periplasm] <-> proton [cytosol] + L-malate [cytosol]. L-malate reversible transport via proton symport, periplasmatic, no gene assigned.
- D-Mannose 6-phosphate [extracellular space] <-> D-Mannose 6-phosphate [periplasm]. D-Mannose 6-phosphate diffusion extracellular to periplasm, no gene assigned.
- D-Mannose 6-phosphate [periplasm] + 2 hydrogenphosphate [cytosol] -> D-Mannose 6-phosphate [cytosol] + 2 hydrogenphosphate [periplasm]. Mannose-6-phosphate transport via phosphate antiport, periplasmatic, no gene assigned.
- mannotriose (beta-1,4) [extracellular space] <-> mannotriose (beta-1,4) [periplasm]. mannotriose (beta-1,4) diffusion extracellular to periplasm, no gene assigned.
- ATP [cytosol] + Water [cytosol] + mannotriose (beta-1,4) [periplasm] -> ADP [cytosol] + proton [cytosol] + mannotriose (beta-1,4) [cytosol] + hydrogenphosphate [cytosol]. mannotriose transport via ABC transporter, periplasmatic, no gene assigned.
- D-Mannose [extracellular space] <-> D-Mannose [periplasm]. D-Mannose diffusion extracellular to periplasm, no gene assigned.
- ATP [cytosol] + Water [cytosol] + D-Mannose [periplasm] -> ADP [cytosol] + proton [cytosol] + D-Mannose [cytosol] + hydrogenphosphate [cytosol]. mannose transport via ABC transporter, periplasmatic, no gene assigned.
- D-Mannose [periplasm] + Phosphoenolpyruvate [cytosol] -> D-Mannose 6-phosphate [cytosol] + Pyruvate [cytosol]. D-mannose transport via PEP:Pyr PTS, periplasmatic, no gene assigned.
- L-methionyl-L-alanine [extracellular space] <-> L-methionyl-L-alanine [periplasm]. L-methionyl-L-alanine diffusion extracellular to periplasm, no gene assigned.
- ATP [cytosol] + Water [cytosol] + L-methionyl-L-alanine [periplasm] -> ADP [cytosol] + proton [cytosol] + L-methionyl-L-alanine [cytosol] + hydrogenphosphate [cytosol]. L-methionyl-L-alanine transport via ABC system, periplasmatic, no gene assigned.
- L-methionine-R-sulfoxide [extracellular space] <-> L-methionine-R-sulfoxide [periplasm]. L-methionine-R-sulfoxide diffusion extracellular to periplasm, no gene assigned.
- ATP [cytosol] + Water [cytosol] + L-methionine-R-sulfoxide [periplasm] -> ADP [cytosol] + proton [cytosol] + L-methionine-R-sulfoxide [cytosol] + hydrogenphosphate [cytosol]. L-methionine R-oxide transport via ABC system, periplasmatic, no gene assigned.
- L-Methionine Sulfoxide [extracellular space] <-> L-Methionine Sulfoxide [periplasm]. L-Methionine Sulfoxide diffusion extracellular to periplasm, no gene assigned.
- ATP [cytosol] + Water [cytosol] + L-Methionine Sulfoxide [periplasm] -> ADP [cytosol] + proton [cytosol] + L-Methionine Sulfoxide [cytosol] + hydrogenphosphate [cytosol]. L-methionine S-oxide transport via ABC system, periplasmatic, no gene assigned.
- D-Methionine [extracellular space] <-> D-Methionine [periplasm]. D-Methionine diffusion extracellular to periplasm, no gene assigned.
- ATP [cytosol] + Water [cytosol] + D-Methionine [periplasm] -> ADP [cytosol] + proton [cytosol] + D-Methionine [cytosol] + hydrogenphosphate [cytosol]. D-methionine transport via ABC system, periplasmatic, no gene assigned.
- L-methionine [extracellular space] <-> L-methionine [periplasm]. L-methionine diffusion extracellular to periplasm, no gene assigned.
- ATP [cytosol] + Water [cytosol] + L-methionine [periplasm] -> ADP [cytosol] + proton [cytosol] + L-methionine [cytosol] + hydrogenphosphate [cytosol]. L-methionine transport via ABC system, periplasmatic, no gene assigned.
- magnesium [extracellular space] <-> magnesium [periplasm]. magnesium diffusion extracellular to periplasm, no gene assigned.
- ATP [cytosol] + Water [cytosol] + magnesium [periplasm] -> ADP [cytosol] + proton [cytosol] + magnesium [cytosol] + hydrogenphosphate [cytosol]. magnesium transport via ABC system, periplasmatic, no gene assigned.
- magnesium [cytosol] <-> magnesium [periplasm]. magnesium transport in/out via permease (no H+), periplasmatic, no gene assigned.
- Mn2+ [extracellular space] <-> Mn2+ [periplasm]. Mn2+ diffusion extracellular to periplasm, no gene assigned.
- ATP [cytosol] + Water [cytosol] + Mn2+ [periplasm] -> ADP [cytosol] + proton [cytosol] + Mn2+ [cytosol] + hydrogenphosphate [cytosol]. manganese transport via ABC system, periplasmatic, no gene assigned.
- proton [periplasm] + Mn2+ [periplasm] -> proton [cytosol] + Mn2+ [cytosol]. manganese transport in via proton symport, periplasmatic, no gene assigned.
- D-Mannitol [extracellular space] <-> D-Mannitol [periplasm]. D-Mannitol diffusion extracellular to periplasm, no gene assigned.
- D-Mannitol [periplasm] + Phosphoenolpyruvate [cytosol] -> D-Mannitol 1-phosphate [cytosol] + Pyruvate [cytosol]. mannitol transport via PEP:Pyr PTS, periplasmatic, no gene assigned.
- 3-(n-Morpholino)Propanesulfonic Acid [extracellular space] <-> 3-(n-Morpholino)Propanesulfonic Acid [periplasm]. 3-(n-Morpholino)Propanesulfonic Acid diffusion extracellular to periplasm, no gene assigned.
- ATP [cytosol] + Water [cytosol] + 3-(n-Morpholino)Propanesulfonic Acid [periplasm] -> ADP [cytosol] + proton [cytosol] + 3-(n-Morpholino)Propanesulfonic Acid [cytosol] + hydrogenphosphate [cytosol]. MOPS transport via ABC system, periplasmatic, no gene assigned.
- methanesulfonate [extracellular space] <-> methanesulfonate [periplasm]. methanesulfonate diffusion extracellular to periplasm, no gene assigned.
- ATP [cytosol] + Water [cytosol] + methanesulfonate [periplasm] -> ADP [cytosol] + proton [cytosol] + methanesulfonate [cytosol] + hydrogenphosphate [cytosol]. methanesulfonate transport via ABC system (periplasm), periplasmatic, no gene assigned.
- Sodium [extracellular space] <-> Sodium [periplasm]. Sodium diffusion extracellular to periplasm, no gene assigned.
- proton [periplasm] + Sodium [cytosol] <-> proton [cytosol] + Sodium [periplasm]. Sodium Proton Antiporter (H:Na Is 1:1), periplasmatic, no gene assigned.
- Ammonium [periplasm] <-> Ammonium [cytosol]. Transport of Ammonium ion, periplasmatic, no gene assigned.
- Ammonium [extracellular space] <-> Ammonium [periplasm]. Ammonium diffusion extracellular to periplasm, no gene assigned.
- nickel [extracellular space] <-> nickel [periplasm]. nickel diffusion extracellular to periplasm, no gene assigned.
- ATP [cytosol] + Water [cytosol] + nickel [periplasm] -> ADP [cytosol] + proton [cytosol] + nickel [cytosol] + hydrogenphosphate [cytosol]. nickel transport via ABC system, periplasmatic, no gene assigned.
- NMN [extracellular space] <-> NMN [periplasm]. NMN diffusion extracellular to periplasm, no gene assigned.
- NMN [periplasm] -> NMN [cytosol]. NMN permease, periplasmatic, no gene assigned.
- O2 [periplasm] -> O2 [cytosol]. O2 transport in via diffusion, periplasmatic, no gene assigned.
- O2 [extracellular space] <-> O2 [periplasm]. O2 diffusion extracellular to periplasm, no gene assigned.
- octadecanoate (n-C18:0) [extracellular space] <-> octadecanoate (n-C18:0) [periplasm]. octadecanoate (n-C18:0) diffusion extracellular to periplasm, no gene assigned.
- proton [periplasm] + octadecanoate (n-C18:0) [periplasm] -> proton [cytosol] + octadecanoate (n-C18:0) [cytosol]. Octadecanoate transport via proton symport, periplasmatic, no gene assigned.
- oxalate(2-) [cytosol] -> oxalate(2-) [periplasm]. Oxalate secretion by diffusion, periplasmatic, no gene assigned.
- oxalate(2-) [extracellular space] <-> oxalate(2-) [periplasm]. oxalate(2-) diffusion extracellular to periplasm, no gene assigned.
- Lead [extracellular space] <-> Lead [periplasm]. Lead diffusion extracellular to periplasm, no gene assigned.
- ATP [cytosol] + Water [cytosol] + Lead [cytosol] -> ADP [cytosol] + proton [cytosol] + Lead [periplasm] + hydrogenphosphate [cytosol]. Lead (Pb+2) ABC transporter, periplasmatic, no gene assigned.
- Protoheme [extracellular space] <-> Protoheme [periplasm]. Protoheme diffusion extracellular to periplasm, no gene assigned.
- ATP [cytosol] + Water [cytosol] + Protoheme [periplasm] -> ADP [cytosol] + proton [cytosol] + Protoheme [cytosol] + hydrogenphosphate [cytosol]. Heme transport via ABC system, periplasmatic, no gene assigned.
- L-phenylalanine [extracellular space] <-> L-phenylalanine [periplasm]. L-phenylalanine diffusion extracellular to periplasm, no gene assigned.
- proton [periplasm] + L-phenylalanine [periplasm] <-> proton [cytosol] + L-phenylalanine [cytosol]. L-phenylalanine reversible transport via proton symport, periplasmatic, no gene assigned.
- ATP [cytosol] + Water [cytosol] + hydrogenphosphate [periplasm] -> ADP [cytosol] + proton [cytosol] + 2 hydrogenphosphate [cytosol]. phosphate transport via ABC system, periplasmatic, no gene assigned.
- proton [periplasm] + hydrogenphosphate [periplasm] -> proton [cytosol] + hydrogenphosphate [cytosol]. PIt6b irreversible, periplasmatic, no gene assigned.
- 3 Sodium [periplasm] + hydrogenphosphate [periplasm] -> 3 Sodium [cytosol] + hydrogenphosphate [cytosol]. PIt7ir, periplasmatic, no gene assigned.
- hydrogenphosphate [extracellular space] <-> hydrogenphosphate [periplasm]. hydrogenphosphate diffusion extracellular to periplasm, no gene assigned.
- (R)-Pantothenate [extracellular space] <-> (R)-Pantothenate [periplasm]. (R)-Pantothenate diffusion extracellular to periplasm, no gene assigned.
- Sodium [periplasm] + (R)-Pantothenate [periplasm] -> Sodium [cytosol] + (R)-Pantothenate [cytosol]. Pantothenate sodium symporter, periplasmatic, no gene assigned.
- proton [cytosol] + Diphosphate [cytosol] -> proton [periplasm] + Diphosphate [periplasm]. Diphosphate export via proton symport, periplasmatic, no gene assigned.
- Diphosphate [extracellular space] <-> Diphosphate [periplasm]. Diphosphate diffusion extracellular to periplasm, no gene assigned.
- Phenylpropanoate [extracellular space] <-> Phenylpropanoate [periplasm]. Phenylpropanoate diffusion extracellular to periplasm, no gene assigned.
- proton [periplasm] + Phenylpropanoate [periplasm] <-> proton [cytosol] + Phenylpropanoate [cytosol]. 3-phenylpropionate transport via proton symport, reversible, periplasmatic, no gene assigned.
- L-proline [extracellular space] <-> L-proline [periplasm]. L-proline diffusion extracellular to periplasm, no gene assigned.
- L-proline [periplasm] <-> L-proline [cytosol]. Transport of Proline via Pat4, periplasmatic, no gene assigned.
- ATP [cytosol] + Water [cytosol] + L-proline [periplasm] -> ADP [cytosol] + proton [cytosol] + hydrogenphosphate [cytosol] + L-proline [cytosol]. L-proline transport via ABC system, periplasmatic, no gene assigned.
- proton [periplasm] + L-proline [periplasm] -> proton [cytosol] + L-proline [cytosol]. L proline transport in via proton symport, periplasmatic, no gene assigned.
- Sodium [periplasm] + L-proline [periplasm] -> Sodium [cytosol] + L-proline [cytosol]. Na+/Proline-L Symporter, periplasmatic, no gene assigned.
- Putrescine [extracellular space] <-> Putrescine [periplasm]. Putrescine diffusion extracellular to periplasm, no gene assigned.
- ATP [cytosol] + Water [cytosol] + Putrescine [periplasm] -> ADP [cytosol] + proton [cytosol] + hydrogenphosphate [cytosol] + Putrescine [cytosol]. Putrescine-ABC transport, periplasmatic (EC 3.6.3.31), no gene assigned.
- proton [periplasm] + Putrescine [periplasm] -> proton [cytosol] + Putrescine [cytosol]. putrescine transport in via proton symport, periplasmatic, no gene assigned.
- D-ribose [extracellular space] <-> D-ribose [periplasm]. D-ribose diffusion extracellular to periplasm, no gene assigned.
- ATP [cytosol] + Water [cytosol] + D-ribose [periplasm] -> ADP [cytosol] + proton [cytosol] + hydrogenphosphate [cytosol] + D-ribose [cytosol]. D-ribose transport via ABC system, periplasmatic (EC 3.6.3.17), no gene assigned.
- ATP [cytosol] + Water [cytosol] + D-ribose [cytosol] -> ADP [cytosol] + proton [cytosol] + hydrogenphosphate [cytosol] + D-ribose [periplasm]. D-ribose transport out via ABC system, periplasmatic, no gene assigned.
- L-Rhamnose [extracellular space] <-> L-Rhamnose [periplasm]. L-Rhamnose diffusion extracellular to periplasm, no gene assigned.
- proton [periplasm] + L-Rhamnose [periplasm] <-> proton [cytosol] + L-Rhamnose [cytosol]. L-rhamnose transport via proton symport, periplasmatic, no gene assigned.
- Salicin [extracellular space] <-> Salicin [periplasm]. Salicin diffusion extracellular to periplasm, no gene assigned.
- Phosphoenolpyruvate [cytosol] + Salicin [periplasm] -> Pyruvate [cytosol] + Salicin 6-phosphate [cytosol]. salicin transport via PEP:Pyr PTS, periplasmatic, no gene assigned.
- D-glucitol [extracellular space] <-> D-glucitol [periplasm]. D-glucitol diffusion extracellular to periplasm, no gene assigned.
- Phosphoenolpyruvate [cytosol] + D-glucitol [periplasm] -> Pyruvate [cytosol] + D-Sorbitol 6-phosphate [cytosol]. D sorbitol transport via PEPPyr PTS, periplasmatic, no gene assigned.
- D-serine [extracellular space] <-> D-serine [periplasm]. D-serine diffusion extracellular to periplasm, no gene assigned.
- proton [periplasm] + D-serine [periplasm] <-> proton [cytosol] + D-serine [cytosol]. d_Serine transport via proton symport, periplasmatic, no gene assigned.
- L-serine [extracellular space] <-> L-serine [periplasm]. L-serine diffusion extracellular to periplasm, no gene assigned.
- proton [periplasm] + L-serine [periplasm] <-> proton [cytosol] + L-serine [cytosol]. L-serine reversible transport via proton symport, periplasmatic, no gene assigned.
- Siroheme [extracellular space] <-> Siroheme [periplasm]. Siroheme diffusion extracellular to periplasm, no gene assigned.
- ATP [cytosol] + Water [cytosol] + Siroheme [periplasm] -> ADP [cytosol] + proton [cytosol] + hydrogenphosphate [cytosol] + Siroheme [cytosol]. Siroheme transport via ABC system, periplasmatic, no gene assigned.
- sulfate [extracellular space] <-> sulfate [periplasm]. sulfate diffusion extracellular to periplasm, no gene assigned.
- proton [periplasm] + sulfate [periplasm] <-> proton [cytosol] + sulfate [cytosol]. sulfate transport in via proton symport, periplasmatic, no gene assigned.
- ATP [cytosol] + Water [cytosol] + sulfate [periplasm] -> ADP [cytosol] + proton [cytosol] + hydrogenphosphate [cytosol] + sulfate [cytosol]. sulfate transport via ABC system, periplasmatic (EC 3.6.3.25), no gene assigned.
- Spermidine [extracellular space] <-> Spermidine [periplasm]. Spermidine diffusion extracellular to periplasm, no gene assigned.
- ATP [cytosol] + Water [cytosol] + Spermidine [periplasm] -> ADP [cytosol] + proton [cytosol] + hydrogenphosphate [cytosol] + Spermidine [cytosol]. spermidine transport via ABC system, periplasmatic (EC 3.6.3.31), no gene assigned.
- Sucrose [extracellular space] <-> Sucrose [periplasm]. Sucrose diffusion extracellular to periplasm, no gene assigned.
- Phosphoenolpyruvate [cytosol] + Sucrose [periplasm] -> Pyruvate [cytosol] + Sucrose 6-phosphate [cytosol]. sucrose transport via PEP:Pyr PTS, periplasmatic, no gene assigned.
- sulfoacetate [extracellular space] <-> sulfoacetate [periplasm]. sulfoacetate diffusion extracellular to periplasm, no gene assigned.
- ATP [cytosol] + Water [cytosol] + sulfoacetate [periplasm] -> ADP [cytosol] + proton [cytosol] + hydrogenphosphate [cytosol] + sulfoacetate [cytosol]. sulfoacetate transport via ABC system, periplasmatic, no gene assigned.
- Taurine [extracellular space] <-> Taurine [periplasm]. Taurine diffusion extracellular to periplasm, no gene assigned.
- ATP [cytosol] + Water [cytosol] + Taurine [periplasm] -> ADP [cytosol] + proton [cytosol] + hydrogenphosphate [cytosol] + Taurine [cytosol]. taurine transport via ABC system, periplasmatic (EC 3.6.3.36), no gene assigned.
- Thiamin [extracellular space] <-> Thiamin [periplasm]. Thiamin diffusion extracellular to periplasm, no gene assigned.
- ATP [cytosol] + Water [cytosol] + Thiamin [periplasm] -> ADP [cytosol] + proton [cytosol] + hydrogenphosphate [cytosol] + Thiamin [cytosol]. thiamine transport via ABC system, periplasmatic, no gene assigned.
- proton [cytosol] + Thiamin [periplasm] <-> proton [periplasm] + Thiamin [cytosol]. Thiamine Transport in via Proton Antiport, periplasmatic, no gene assigned.
- L-threonine [extracellular space] <-> L-threonine [periplasm]. L-threonine diffusion extracellular to periplasm, no gene assigned.
- proton [periplasm] + L-threonine [periplasm] <-> proton [cytosol] + L-threonine [cytosol]. L-threonine reversible transport via proton symport, periplasmatic, no gene assigned.
- Thymidine [extracellular space] <-> Thymidine [periplasm]. Thymidine diffusion extracellular to periplasm, no gene assigned.
- proton [periplasm] + Thymidine [periplasm] <-> proton [cytosol] + Thymidine [cytosol]. Thymidine Transport in via Proton Symport Reversible, periplasmatic, no gene assigned.
- Trehalose [extracellular space] <-> Trehalose [periplasm]. Trehalose diffusion extracellular to periplasm, no gene assigned.
- Phosphoenolpyruvate [cytosol] + Trehalose [periplasm] -> Pyruvate [cytosol] + alpha,alpha-Trehalose 6-phosphate [cytosol]. trehalose transport via PEP:Pyr PTS, periplasmatic (EC 2.7.1.69), no gene assigned.
- L-tryptophan [extracellular space] <-> L-tryptophan [periplasm]. L-tryptophan diffusion extracellular to periplasm, no gene assigned.
- proton [periplasm] + L-tryptophan [periplasm] <-> proton [cytosol] + L-tryptophan [cytosol]. L-tryptophan reversible transport via proton symport, periplasmatic, no gene assigned.
- thiosulfate(2-) [extracellular space] <-> thiosulfate(2-) [periplasm]. thiosulfate(2-) diffusion extracellular to periplasm, no gene assigned.
- ATP [cytosol] + Water [cytosol] + thiosulfate(2-) [periplasm] -> ADP [cytosol] + proton [cytosol] + hydrogenphosphate [cytosol] + thiosulfate(2-) [cytosol]. thiosulfate transport via ABC system, periplasmatic (EC 3.6.3.25), no gene assigned.
- tetradecanoate (n-C14:0) [extracellular space] <-> tetradecanoate (n-C14:0) [periplasm]. tetradecanoate (n-C14:0) diffusion extracellular to periplasm, no gene assigned.
- proton [periplasm] + tetradecanoate (n-C14:0) [periplasm] -> proton [cytosol] + tetradecanoate (n-C14:0) [cytosol]. Tetradecanoate transport via proton symport, periplasmatic, no gene assigned.
- L-tyrosine [extracellular space] <-> L-tyrosine [periplasm]. L-tyrosine diffusion extracellular to periplasm, no gene assigned.
- proton [periplasm] + L-tyrosine [periplasm] <-> proton [cytosol] + L-tyrosine [cytosol]. L-tyrosine reversible transport via proton symport, periplasmatic, no gene assigned.
- uracil [extracellular space] <-> uracil [periplasm]. uracil diffusion extracellular to periplasm, no gene assigned.
- proton [periplasm] + uracil [periplasm] -> proton [cytosol] + uracil [cytosol]. uracil transport in via proton symport, periplasmatic, no gene assigned.
- Uridine [extracellular space] <-> Uridine [periplasm]. Uridine diffusion extracellular to periplasm, no gene assigned.
- proton [periplasm] + Uridine [periplasm] <-> proton [cytosol] + Uridine [cytosol]. Uridine Transport in via Proton Symport Reversible, periplasmatic, no gene assigned.
- L-valine [extracellular space] <-> L-valine [periplasm]. L-valine diffusion extracellular to periplasm, no gene assigned.
- ATP [cytosol] + Water [cytosol] + L-valine [periplasm] -> ADP [cytosol] + proton [cytosol] + hydrogenphosphate [cytosol] + L-valine [cytosol]. L-valine transport via ABC system, periplasmatic, no gene assigned.
- proton [periplasm] + L-valine [periplasm] <-> proton [cytosol] + L-valine [cytosol]. L-valine reversible transport via proton symport, periplasmatic, no gene assigned.
- Xanthine [extracellular space] <-> Xanthine [periplasm]. Xanthine diffusion extracellular to periplasm, no gene assigned.
- proton [periplasm] + Xanthine [periplasm] -> proton [cytosol] + Xanthine [cytosol]. xanthine transport in via proton symport, periplasmatic, no gene assigned.
- aldehydo-D-xylose [extracellular space] <-> aldehydo-D-xylose [periplasm]. aldehydo-D-xylose diffusion extracellular to periplasm, no gene assigned.
- ATP [cytosol] + Water [cytosol] + aldehydo-D-xylose [periplasm] -> ADP [cytosol] + proton [cytosol] + hydrogenphosphate [cytosol] + aldehydo-D-xylose [cytosol]. D-xylose transport via ABC system, periplasmatic, no gene assigned.
- aldehydo-D-xylose [periplasm] <-> aldehydo-D-xylose [cytosol]. D-Xylose Reversible Transport, periplasmatic, no gene assigned.
- Zinc [extracellular space] <-> Zinc [periplasm]. Zinc diffusion extracellular to periplasm, no gene assigned.
- ATP [cytosol] + Water [cytosol] + Zinc [periplasm] -> ADP [cytosol] + proton [cytosol] + hydrogenphosphate [cytosol] + Zinc [cytosol]. zinc transport via ABC system, periplasmatic (EC 3.6.3.5), no gene assigned.